Slophii42_110 (maureencarey/paradigm): Glyoxylate Metabolism
Organism: an organism or community that the file does not name
3 reactions.
The model file names no subsystems; reactions are grouped by the subsystem or pathway that their identifiers have in BiGG, VMH, KEGG or MetaCyc, so a group may be only a fragment of its pathway.

reaction | equation | compartment | EC | gene rule | PMID
Glycolate dehydrogenase (NADP) | Glyoxylate + H+ + NADPH => Glycolate + NADP+ | cytoplasm | 1.1.1.79 | - | -
Glycerate kinase | ATP + (R)-Glycerate => 3-Phospho-D-glycerate + ADP + H+ | cytoplasm | 2.7.1.31 | - | -
Glyoxalate carboligase | 2 Glyoxylate + H+ => 2-Hydroxy-3-oxopropanoate + CO2 | cytoplasm | 4.1.1.47 | - | -